# De Novo Triacylglycerol Biosynthesis TG(a-25:0/i-16:0/17:0) (PW148796)

Organism: Mus musculus
Category: Metabolic
Propagated by homology from PW040284

## Summary
A triglyceride (TG, triacylglycerol, TAG, or triacylglyceride) is an ester derived from glycerol and three fatty acids. Triglycerides are the main constituents of body fat in humans and other animals, as well as vegetable fat. They are also present in the blood to enable the bidirectional transference of adipose fat and blood glucose from the liver, and are a major component of human skin oils. (Wikipedia) De novo biosynthesis of triglycerides is also known as the phosphatidic acid pathway, and it is mainly associated with the liver and adipose tissue. All membrane-localized enzymes are coloured dark green in the image. First, dihydroxyacetone phosphate (or glycerone phosphate) from glycolysis is used by the cytosolic enzyme glycerol-3-phosphate dehydrogenase [NAD(+)] to synthesize sn-glycerol 3-phosphate. Second, the mitochondrial outer membrane enzyme glycerol-3-phosphate acyltransferase esterifies an acyl-group to the sn-1 position of sn-glycerol 3-phosphate to form 1-acyl-sn-glycerol 3-phosphate (lysophosphatidic acid or LPA). The next three steps are localized to the endoplasmic reticulum membrane. The enzyme 1-acyl-sn-glycerol-3-phosphate acyltransferase converts LPA into phosphatidic acid (1,2-diacyl-sn-glycerol 3-phosphate) by esterifying an acyl-group to the sn-2 position of the glycerol backbone. Next, magnesium-dependent phosphatidate phosphatase catalyzes the conversion of phosphatidic acid into diacylglycerol. Last, the enzyme diacylglycerol O-acyltransferase synthesizes triacylglycerol from diacylglycerol and a fatty acyl-CoA.

## Reactions among these elements
1. Dihydroxyacetone phosphate + NADH => Glycerol 3-phosphate + NAD; enzyme: Glycerol-3-phosphate dehydrogenase [NAD(+)], cytoplasmic (Gpd1)
2. Anteisopentacosanoyl-CoA + Glycerol 3-phosphate => Coenzyme A + LysoPA(a-25:0/0:0); enzyme: Glycerol-3-phosphate acyltransferase (Gpam)
3. LysoPA(a-25:0/0:0) + Isohexadecanoyl-CoA => Coenzyme A + PA(a-25:0/i-16:0); enzyme: 1-Acyl-sn-glycerol-3-phosphate acyltransferase (Agpat2)
4. PA(a-25:0/i-16:0) + Water => DG(a-25:0/i-16:0/0:0) + Phosphate; enzyme: Phosphatidate phosphatase (Lpin1)
5. DG(a-25:0/i-16:0/0:0) + Heptadecanoyl-CoA => TG(a-25:0/i-16:0/17:0) + Coenzyme A; enzyme: Diacylglycerol O-acyltransferase

## Proteins
Glycerol-3-phosphate dehydrogenase [NAD(+)], cytoplasmic (Gpd1, P13707)

## Metabolites
Anteisopentacosanoyl-CoA; Coenzyme A; DG(a-25:0/i-16:0/0:0); Dihydroxyacetone phosphate; Glycerol 3-phosphate; Heptadecanoyl-CoA; Hydrogen Ion; Isohexadecanoyl-CoA; LysoPA(a-25:0/0:0); NAD; NADH; PA(a-25:0/i-16:0); Phosphate; TG(a-25:0/i-16:0/17:0); Water